One subsystem of CP050291 (sDiegoMart/coralme), a genome-scale metabolic model of an organism or community that the file does not name: 15 reactions and 15 genes.
The model file names no subsystems; reactions are grouped by the subsystem or pathway that their identifiers have in BiGG, VMH, KEGG or MetaCyc, so a group may be only a fragment of its pathway.

1. Aspartate kinase, EC 2.7.2.4
   ATP + L-Aspartate ⇌ ADP + 4-Phospho-L-aspartate  (cytosol)
   Genes: G_PA14_52580
   Rhea 23776, 23777; KEGG R00480; MetaNetX MNXR96085

2. Aspartate-semialdehyde dehydrogenase, EC 1.2.1.11
   Phosphate + NADP+ + L-Aspartate 4-semialdehyde ⇌ H+ + NADPH + 4-Phospho-L-aspartate  (cytosol)
   Genes: G_PA14_23800
   Rhea 24284, 24285; KEGG R02291; MetaNetX MNXR96039

3. Homoserine kinase, EC 2.7.1.39, 3.1.3.3
   ATP + L-Homoserine → ADP + H+ + O-Phospho-L-homoserine  (cytosol)
   Genes: G_PA14_72510
   Rhea 13985, 13986; KEGG R01771; MetaNetX MNXR100737

4. Threonine synthase, EC 4.2.3.1
   H2O + O-Phospho-L-homoserine → Phosphate + L-Threonine  (cytosol)
   Genes: G_PA14_16090
   Rhea 10840, 10841; KEGG R01466; MetaNetX MNXR104846

5. Succinyl-diaminopimelate desuccinylase, EC 3.5.1.18
   H2O + N-Succinyl-LL-2,6-diaminoheptanedioate → Succinate + LL-2,6-Diaminoheptanedioate  (cytosol)
   Genes: G_PA14_49380
   Rhea 22608, 22609; KEGG R02734; MetaNetX MNXR104300

6. Diaminopimelate epimerase, EC 5.1.1.7
   LL-2,6-Diaminoheptanedioate ⇌ Meso-2,6-Diaminoheptanedioate  (cytosol)
   Genes: G_PA14_69690
   Rhea 15393, 15394; KEGG R02735; MetaNetX MNXR97143

7. Diaminopimelate decarboxylase, EC 4.1.1.20
   H+ + Meso-2,6-Diaminoheptanedioate → CO2 + L-Lysine  (cytosol)
   Genes: G_PA14_69670
   Rhea 15101, 15102; KEGG R00451; MetaNetX MNXR97141

8. Lysine decarboxylase, EC 4.1.1.18, 4.1.1.19
   H+ + L-Lysine → CO2 + 1,5-Diaminopentane  (cytosol)
   Genes: G_PA14_41020
   Rhea 22352, 22353; KEGG R00462; MetaNetX MNXR101256

9. Succinyldiaminopimelate transaminase, EC 2.6.1.17, 2.6.1.11
   2-Oxoglutarate + N-Succinyl-LL-2,6-diaminoheptanedioate ⇌ L-Glutamate + N-Succinyl-2-L-amino-6-oxoheptanedioate  (cytosol)
   Genes: G_PA14_17030 or G_PA14_06920
   Rhea 11960, 11961; KEGG R04475; MetaNetX MNXR104301

10. L-2-amino-3-oxobutanoate decarboxylation (spontaneous), EC 1.1.1.381
   H+ + L-2-Amino-3-oxobutanoate → CO2 + Aminoacetone  (cytosol)
   Genes: G_PA_s0001
   Rhea 25653, 25654; KEGG R03758; MetaNetX MNXR95851

11. Aminopropanol dehydrogenase reversible, EC 1.1.1.75, 2.3.1.37
   H+ + NADH + Aminoacetone ⇌ NAD+ + 1-Aminopropan-2-ol  (cytosol)
   Rhea 16517, 16518; KEGG R03759; MetaNetX MNXR95894

12. Homoserine dehydrogenase (NADPH), EC 1.1.1.3
   NADP+ + L-Homoserine ⇌ H+ + NADPH + L-Aspartate 4-semialdehyde  (cytosol)
   Genes: G_PA14_16070
   Rhea 15761, 15762; KEGG R01775; MetaNetX MNXR100734

13. Dihydrodipicolinate synthase, EC 2.5.1.72, 4.3.3.7
   Pyruvate + L-Aspartate 4-semialdehyde → 2 H2O + H+ + 2,3-Dihydrodipicolinate  (cytosol)
   Genes: G_PA14_51270
   Rhea 14845, 14846; MetaNetX MNXR125801

14. Dihydrodipicolinate reductase (NADPH), EC 1.3.1.26, 1.17.1.8
   H+ + NADPH + 2,3-Dihydrodipicolinate → NADP+ + 2,3,4,5-Tetrahydrodipicolinate  (cytosol)
   Genes: G_PA14_62940
   MetaNetX MNXR134418

15. Tetrahydrodipicolinate succinylase, EC 2.3.1.117
   H2O + Succinyl-CoA + 2,3,4,5-Tetrahydrodipicolinate → CoA + N-Succinyl-2-L-amino-6-oxoheptanedioate  (cytosol)
   Genes: G_PA14_16950
   Rhea 17325, 17326; KEGG R04365; MetaNetX MNXR104806

Genes: G_PA14_52580, G_PA14_69670, G_PA14_69690, G_PA14_62940, G_PA14_51270, G_PA14_72510, G_PA14_41020, G_PA14_49380, G_PA14_17030, G_PA14_06920, G_PA14_16950, G_PA14_16090, G_PA14_23800, G_PA_s0001, G_PA14_16070

Subsystem: Threonine and Lysine Metabolism